One subsystem of Path2Models BMID000000141039, a genome-scale metabolic model of Agrobacterium sp. (strain H13-3): 14 reactions and 14 genes.
The model assigns no subsystems; reactions are grouped by the KEGG pathway of their KEGG reaction, so a group may be only a fragment of its pathway. Arrows are two-way because the pipeline did not curate directions.

1. butanoyl-CoA:acetyl-CoA C-butanoyltransferase, EC 2.3.1.155, 2.3.1.16, 2.3.1.9
   CoA + 3-oxohexanoyl-CoA <=> acetyl-CoA(4-) + butanoyl-CoA  (intracellular)
   Genes: AGROH133_03803 or AGROH133_09211 or AGROH133_10065 or AGROH133_11611

2. (S)-hydroxyhexanoyl-CoA:NAD+ oxidoreductase, EC 1.1.1.211, 1.1.1.35
   H(+) + NADH(2-) + 3-oxohexanoyl-CoA <=> (S)-3-hydroxyhexanoyl-CoA + NAD(+)  (intracellular)
   Genes: AGROH133_03804

3. (S)-Hydroxyhexanoyl-CoA hydro-lyase, EC 4.2.1.-, 4.2.1.17, 4.2.1.74
   H2O + trans-hex-2-enoyl-CoA <=> (S)-3-hydroxyhexanoyl-CoA  (intracellular)
   Genes: AGROH133_03485 or AGROH133_03804 or AGROH133_11679

4. (S)-hydroxyoctanoyl-CoA:NAD+ oxidoreductase, EC 1.1.1.211, 1.1.1.35
   H(+) + NADH(2-) + 3-oxooctanoyl-CoA <=> (S)-3-hydroxyoctanoyl-CoA + NAD(+)  (intracellular)
   Genes: AGROH133_03804

5. (S)-Hydroxyoctanoyl-CoA hydro-lyase, EC 4.2.1.17, 4.2.1.74
   H2O + trans-oct-2-enoyl-CoA <=> (S)-3-hydroxyoctanoyl-CoA  (intracellular)
   Genes: AGROH133_03485 or AGROH133_03804 or AGROH133_11679

6. (S)-hydroxydecanoyl-CoA:NAD+ oxidoreductase, EC 1.1.1.211, 1.1.1.35
   H(+) + NADH(2-) + 3-oxodecanoyl-CoA <=> (S)-3-hydroxydecanoyl-CoA + NAD(+)  (intracellular)
   Genes: AGROH133_03804

7. (S)-Hydroxydecanoyl-CoA hydro-lyase, EC 4.2.1.17, 4.2.1.74
   H2O + trans-dec-2-enoyl-CoA <=> (S)-3-hydroxydecanoyl-CoA  (intracellular)
   Genes: AGROH133_03485 or AGROH133_03804 or AGROH133_11679 or MetaCyc_GH59_2178_MONOMER or MetaCyc_GH59_2179_MONOMER

8. (S)-3-hydroxydodecanoyl-CoA:NAD+ oxidoreductase, EC 1.1.1.211, 1.1.1.35
   H(+) + NADH(2-) + 3-oxolauroyl-CoA <=> (S)-3-hydroxylauroyl-CoA + NAD(+)  (intracellular)
   Genes: AGROH133_03804

9. (S)-3-Hydroxydodecanoyl-CoA hydro-lyase, EC 4.2.1.17, 4.2.1.74
   H2O + trans-dodec-2-enoyl-CoA(4-) <=> (S)-3-hydroxylauroyl-CoA  (intracellular)
   Genes: AGROH133_03485 or AGROH133_03804 or AGROH133_11679

10. (S)-3-Hydroxytetradecanoyl-CoA:NAD+ oxidoreductase, EC 1.1.1.211, 1.1.1.35
   H(+) + NADH(2-) + 3-oxotetradecanoyl-CoA <=> (S)-3-hydroxytetradecanoyl-CoA + NAD(+)  (intracellular)
   Genes: AGROH133_03804

11. (S)-3-Hydroxytetradecanoyl-CoA hydro-lyase, EC 4.2.1.17, 4.2.1.74
   H2O + trans-tetradec-2-enoyl-CoA <=> (S)-3-hydroxytetradecanoyl-CoA  (intracellular)
   Genes: AGROH133_03485 or AGROH133_03804 or AGROH133_11679

12. (S)-3-Hydroxyhexadecanoyl-CoA:NAD+ oxidoreductase, EC 1.1.1.211, 1.1.1.35
   H(+) + NADH(2-) + 3-oxopalmitoyl-CoA(4-) <=> NAD(+) + (S)-3-hydroxypalmitoyl-CoA  (intracellular)
   Genes: AGROH133_03804

13. (S)-3-Hydroxyhexadecanoyl-CoA hydro-lyase, EC 4.2.1.17, 4.2.1.74
   H2O + (E)-hexadec-2-enoyl-CoA <=> (S)-3-hydroxypalmitoyl-CoA  (intracellular)
   Genes: AGROH133_03485 or AGROH133_03804 or AGROH133_11679

14. Palmitoyl-CoA hydrolase, EC 3.1.2.2, 3.1.2.22
   H2O + palmitoyl-CoA <=> H(+) + palmitate + CoA  (intracellular)
   Genes: AGROH133_07192 or AGROH133_12339 or AGROH133_09166 or AGROH133_08948 or AGROH133_03649

Subsystem: Fatty acid elongation